One subsystem of Generated by homology with MetaCyc database (JunGeng/Microbiota-D3), a genome-scale metabolic model of Edwardsiella tarda: 4 reactions and 8 genes.

- GMP + H2O => guanosine + phosphate in the system. guanosine-5'-phosphate phosphohydrolase;GMP 5'-nucleotidase;5'-GMP-nucleotidase (EC 3.1.3.5), encoded by yrfG [WP_005290487.1].
- guanosine + phosphate <=> guanine + alpha-D-ribose-1-phosphate in the system. guanosine phosphorylase (EC 2.4.2.15, 2.4.2.1), encoded by deoD [WP_005281692.1] or ppnP [WP_005283718.1] or WP_005287041.1.
- guanine + H+ + H2O => ammonium + xanthine in the system. guanine deaminase (EC 3.5.4.3), encoded by guaD [WP_005296149.1].
- NAD+ + H2O + xanthine <=> NADH + H+ + urate in the system. xanthine:NAD+ oxidoreductase;xanthine dehydrogenase (EC 1.17.1.4), encoded by WP_005282492.1 or xdhB [WP_005282495.1] or WP_005294814.1.

Genes: WP_005282492.1, xdhB, WP_005294814.1, guaD, deoD, ppnP, WP_005287041.1, yrfG

Subsystem: guanosine nucleotides degradation III